# Starch and sucrose metabolism - Enterobacteriaceae endosymbiont of Macroplea mutica
KEGG pathway eem00500
Organism: Enterobacteriaceae endosymbiont of Macroplea mutica (Prokaryotes > Bacteria > Enterobacteria > unclassified Enterobacteriaceae)
Projected from a reference pathway through KEGG orthologs, so not all of it need apply to this organism.
Only part of this genome's gene assignments is listed here.
Class: Metabolism > Carbohydrate metabolism

Reactions
D-Glucose 6-phosphate <=> D-Fructose 6-phosphate (R00771, EC 5.3.1.9). Catalysed by glucose-6-phosphate isomerase: GJT87_01545.
